universal_model_io (krotlkpt/D_glgC_FBA): PHOSPHATIDYLINOSITOL PHOSPHATE METABOLISM
Organism: an organism or community that the file does not name
56 reactions.
The model file names no subsystems; reactions are grouped by the subsystem or pathway that their identifiers have in BiGG, VMH, KEGG or MetaCyc, so a group may be only a fragment of its pathway.

reaction | equation | compartment | EC | gene rule | PMID
H2ETer_cho: H2 phosphoethanolaminyl transferase, endoplasmic reticulum | Mannosyl-glucosaminyl-acylphosphatidylinositiol (H2) + Phosphatidylethanolamine => Diglyceride + Phosphoethanolaminyl-mannosyl-glucosylaminyl-acylphosphatidylinositol (H5) | endoplasmic reticulum | - | - | -
H3ETer_cho: H3 phosphoethanolaminyl transferase, endoplasmic reticulum | Dimannosyl-glucosaminyl-acylphosphatidylinositol (H3) + Phosphatidylethanolamine => Diglyceride + (mannosyl),(phosphoethanolaminyl)-mannosyl-glucosylaminyl-acylphosphatidylinositol (B) | endoplasmic reticulum | - | - | -
H4ET3er_cho: H4 phosphoethanolaminyl transferase, endoplasmic reticulum | Trimannosyl-glucosaminyl-acylphosphatidylinositol (H4) + Phosphatidylethanolamine => Diglyceride + Phosphoethanolaminyl-trimannosyl-glucosaminyl-acylphosphatidylinositol (H6') | endoplasmic reticulum | - | - | -
H6_ET2er_cho: H6' phosphoethanolaminyl transferase, endoplasmic reticulum | Phosphoethanolaminyl-trimannosyl-glucosaminyl-acylphosphatidylinositol (H6') + Phosphatidylethanolamine => Diglyceride + (phosphoethanolaminyl-mannosyl),(phosphoethanolaminyl)-dimannosyl-glucosaminyl-acylphosphatidylinositol (H7') | endoplasmic reticulum | - | - | -
H7_ETer_cho: H7' phosphoethanolaminyl transferase, endoplasmic reticulum | (phosphoethanolaminyl-mannosyl),(phosphoethanolaminyl)-dimannosyl-glucosaminyl-acylphosphatidylinositol (H7') + Phosphatidylethanolamine => Diglyceride + {[PE-Man-],[PE-]Man},{PE-}Man-GlcN-acylPI | endoplasmic reticulum | - | - | -
H8TAer_cho: H8 transamidase, endoplasmic reticulum | {[PE-Man-],[PE-]Man},{PE-}Man-GlcN-acylPI + Glycophosphatidylinositol (GPI)-anchored protein precursor => {[(Prot-PE-Man),(PE)-Man],[PE]}-Man-GlcN-acylPI + Glycophosphatidylinositol (GPI) signal sequence (C-terminal peptide) | endoplasmic reticulum | - | - | -
GPIDAer_cho: Glycophosphatidylinositol (GPI) deacylase, endoplasmic reticulum | {[(Prot-PE-Man),(PE)-Man],[PE]}-Man-GlcN-acylPI + H2O => Deacylated-glycophosphatidylinositol (GPI)-anchored protein + H+ + Hexadecanoate (n-C16:0) | endoplasmic reticulum | - | - | -
H6_ETer_cho: H6' phosphoethanolaminyl transferase, endoplasmic reticulum | Phosphoethanolaminyl-trimannosyl-glucosaminyl-acylphosphatidylinositol (H6') + Phosphatidylethanolamine => Diglyceride + (phosphoethanolaminyl-dimannosyl),(phosphoethanolaminyl)-mannosyl-glucosaminyl-acylphosphatidylinositol (H7) | endoplasmic reticulum | - | - | -
H7ET2er_cho: H7 phosphoethanolaminyl transferase, endoplasmic reticulum | (phosphoethanolaminyl-dimannosyl),(phosphoethanolaminyl)-mannosyl-glucosaminyl-acylphosphatidylinositol (H7) + Phosphatidylethanolamine => Diglyceride + {[PE-Man-],[PE-]Man},{PE-}Man-GlcN-acylPI | endoplasmic reticulum | - | - | -
H7_TAer_cho: H7' transamidase, endoplasmic reticulum | (phosphoethanolaminyl-dimannosyl),(phosphoethanolaminyl)-mannosyl-glucosaminyl-acylphosphatidylinositol (H7) + Glycophosphatidylinositol (GPI)-anchored protein precursor => (phosphoethanolaminyl-dimannosyl),(phosphoethanolaminyl)-mannosyl-glucosaminyl-acylphosphatidylinositol + Glycophosphatidylinositol (GPI) signal sequence (C-terminal peptide) | endoplasmic reticulum | - | - | -
GPIDA2er_cho: Glycophosphatidylinositol (GPI) deacylase, endoplasmic reticulum | (phosphoethanolaminyl-dimannosyl),(phosphoethanolaminyl)-mannosyl-glucosaminyl-acylphosphatidylinositol + H2O => Deacylated-(phosphoethanolaminyl-dimannosyl),(phosphoethanolaminyl)-mannosyl-glucosaminyl-acylphosphatidylinositol + H+ + Hexadecanoate (n-C16:0) | endoplasmic reticulum | - | - | -
M4CET3er_cho: M4C phosphoethanolaminyl transferase, endoplasmic reticulum | (trimannosyl),(phosphoethanolaminyl)-mannosyl-glucosaminyl-acylphosphatidylinositol (M4C) + Phosphatidylethanolamine => Diglyceride + ({[(mannosyl),(phosphoethanolaminyl)]-dimannosyl},{phosphoethanolaminyl})-mannosyl-glucosaminyl-acylphosphatidylinositol (M4B) | endoplasmic reticulum | - | - | -
M4BET2er_cho: M4B phosphoethanolaminyl transferase, endoplasmic reticulum | ({[(mannosyl),(phosphoethanolaminyl)]-dimannosyl},{phosphoethanolaminyl})-mannosyl-glucosaminyl-acylphosphatidylinositol (M4B) + Phosphatidylethanolamine => Diglyceride + Mannosyl-3-(phosphoethanolaminyl-mannosyl)-glucosaminyl-acylphosphatidylinositol (M4A)) | endoplasmic reticulum | - | - | -
M4ATAer_cho: M4A transamidase, endoplasmic reticulum | Mannosyl-3-(phosphoethanolaminyl-mannosyl)-glucosaminyl-acylphosphatidylinositol (M4A)) + Glycophosphatidylinositol (GPI)-anchored protein precursor => Glycophosphatidylinositol (GPI) signal sequence (C-terminal peptide) + Mannosyl-3-(phosphoethanolaminyl-mannosyl)-glucosaminyl-acylphosphatidylinositol-Protein (M4A) | endoplasmic reticulum | - | - | -
M4BTAer_cho: M4B transamidase, endoplasmic reticulum | ({[(mannosyl),(phosphoethanolaminyl)]-dimannosyl},{phosphoethanolaminyl})-mannosyl-glucosaminyl-acylphosphatidylinositol (M4B) + Glycophosphatidylinositol (GPI)-anchored protein precursor => Glycophosphatidylinositol (GPI) signal sequence (C-terminal peptide) + ({[(mannosyl),(phosphoethanolaminyl)]-dimannosyl},{phosphoethanolaminyl})-mannosyl-glucosaminyl-acylphosphatidylinositol-Protein (M4B) | endoplasmic reticulum | - | - | -
PI4P4Pn_cho: Phosphatidylinositol-4-phosphate 4-phosphatase, nuclear | H2O + 1-phosphatidyl-1D-myo-inositol 4-phosphate(3-) => 1-phosphatidyl-1D-myo-inositol(1-) + Phosphate | nucleus | - | - | -
RE1441G: RE1441 | ATP C10H12N5O13P3 + 1-phosphatidyl-1D-myo-inositol(1-) => ADP C10H12N5O10P2 + H+ + 1-phosphatidyl-1D-myo-inositol 5-phosphate(3-) | Golgi apparatus | 2.7.1.150 | - | -
RE2973G: RE2973 | ATP C10H12N5O13P3 + 1-phosphatidyl-1D-myo-inositol 5-phosphate(3-) => ADP C10H12N5O10P2 + H+ + 1-phosphatidyl-1D-myo-inositol 3,5-bisphosphate(5-) | Golgi apparatus | - | - | -
RE1957G: RE1957 | ATP C10H12N5O13P3 + 1-phosphatidyl-1D-myo-inositol 3,5-bisphosphate(5-) => ADP C10H12N5O10P2 + H+ + 1-phosphatidyl-1D-myo-inositol 3,4,5-trisphosphate(7-) | Golgi apparatus | - | - | -
RE2972G: RE2972 | ATP C10H12N5O13P3 + 1-phosphatidyl-1D-myo-inositol 5-phosphate(3-) => ADP C10H12N5O10P2 + H+ + Phosphatidylinositol 4,5-bisphosphate | Golgi apparatus | 2.7.1.149 | - | -
RE1447N: RE1447 | H2O + Phosphatidylinositol 4,5-bisphosphate => 1-phosphatidyl-1D-myo-inositol 5-phosphate(3-) + Phosphate | nucleus | 3.1.3.66, 3.1.3.78 | - | -
RE1448N: RE1448 | H2O + 1-phosphatidyl-1D-myo-inositol 5-phosphate(3-) => 1-phosphatidyl-1D-myo-inositol(1-) + Phosphate | nucleus | - | - | -
RE2973N: RE2973 | ATP C10H12N5O13P3 + 1-phosphatidyl-1D-myo-inositol 5-phosphate(3-) => ADP C10H12N5O10P2 + H+ + 1-phosphatidyl-1D-myo-inositol 3,5-bisphosphate(5-) | nucleus | - | - | -
RE2974G: RE2974 | ATP C10H12N5O13P3 + 1-phosphatidyl-1D-myo-inositol 3-phosphate(3-) => ADP C10H12N5O10P2 + H+ + 1-phosphatidyl-1D-myo-inositol 3,5-bisphosphate(5-) | Golgi apparatus | 2.7.1.150 | - | -
RE2974R: RE2974 | ATP C10H12N5O13P3 + 1-phosphatidyl-1D-myo-inositol 3-phosphate(3-) => ADP C10H12N5O10P2 + H+ + 1-phosphatidyl-1D-myo-inositol 3,5-bisphosphate(5-) | endoplasmic reticulum | 2.7.1.150 | - | -
RE1957R: RE1957 | ATP C10H12N5O13P3 + 1-phosphatidyl-1D-myo-inositol 3,5-bisphosphate(5-) => ADP C10H12N5O10P2 + H+ + 1-phosphatidyl-1D-myo-inositol 3,4,5-trisphosphate(7-) | endoplasmic reticulum | - | - | -
RE3268R: RE3268 | H2O + 1-phosphatidyl-1D-myo-inositol 3,4,5-trisphosphate(7-) => 1-phosphatidyl-1D-myo-inositol 3,5-bisphosphate(5-) + Phosphate | endoplasmic reticulum | - | - | -
RE3273G: RE3273 | H2O + 1-phosphatidyl-1D-myo-inositol(1-) => H+ + Myo-Inositol + Phosphatidate(2-) | Golgi apparatus | - | - | -
H4ETer_cho: H4 phosphoethanolaminyl transferase, endoplasmic reticulum | Trimannosyl-glucosaminyl-acylphosphatidylinositol (H4) + Phosphatidylethanolamine => Diglyceride + (dimannosyl),(phosphoethanolaminyl)-mannosyl-glucosylaminyl-acylphosphatidylinositol (H6) | endoplasmic reticulum | - | - | -
H6ET3er_cho: H6 phosphoethanolaminyl transferase, endoplasmic reticulum | (dimannosyl),(phosphoethanolaminyl)-mannosyl-glucosylaminyl-acylphosphatidylinositol (H6) + Phosphatidylethanolamine => Diglyceride + (phosphoethanolaminyl-dimannosyl),(phosphoethanolaminyl)-mannosyl-glucosaminyl-acylphosphatidylinositol (H7) | endoplasmic reticulum | - | - | -
PI35P3P_cho: Phosphatidylinositol-3,5-bisphosphate 3-phosphatase | H2O + 1-phosphatidyl-1D-myo-inositol 3,5-bisphosphate(5-) => 1-phosphatidyl-1D-myo-inositol 5-phosphate(3-) + Phosphate | cytosol | 3.1.3.95 | - | -
PI3PP_cho: Phosphatidylinositol-3-phosphate 3-phosphatase | H2O + 1-phosphatidyl-1D-myo-inositol 3-phosphate(3-) => 1-phosphatidyl-1D-myo-inositol(1-) + Phosphate | cytosol | 3.1.3.64, 3.1.3.67 | - | -
PIACGT_cho: Phosphatidylinositol N-acetylglucosaminyltransferase | 1-phosphatidyl-1D-myo-inositol(1-) + UDP-N-acetyl-D-glucosamine => 6-(N-acetyl-alpha-D-glucosaminyl)-1-phosphatidyl-1D-myo-inositol(1-) + H+ + UDP C9H11N2O12P2 | cytosol | - | - | -
ACGPID_cho: N-acetylglucosaminylphosphatidylinositol deacetylase | 6-(N-acetyl-alpha-D-glucosaminyl)-1-phosphatidyl-1D-myo-inositol(1-) + H2O => Acetate + 6-(alpha-D-glucosaminyl)-1-phosphatidyl-1D-myo-inositol | cytosol | 3.5.1.89 | - | -
GPIAT_cho: Glucosaminylphosphatidyl inositol acetyltransferase | 6-(alpha-D-glucosaminyl)-1-phosphatidyl-1D-myo-inositol + Palmitoyl-CoA (n-C16:0CoA) => Coenzyme A + Glucosaminyl-acylphosphatidylinositol | cytosol | - | - | -
RE3273C: RE3273 | H2O + 1-phosphatidyl-1D-myo-inositol(1-) => H+ + Myo-Inositol + Phosphatidate(2-) | cytosol | - | - | -
RE2974N: RE2974 | ATP C10H12N5O13P3 + 1-phosphatidyl-1D-myo-inositol 3-phosphate(3-) => ADP C10H12N5O10P2 + H+ + 1-phosphatidyl-1D-myo-inositol 3,5-bisphosphate(5-) | nucleus | 2.7.1.150 | - | -
RE1447N_1: Phosphatidylinositol-3,4-Bisphosphate 4-Phosphatase | H2O + Phosphatidylinositol 4,5-bisphosphate (Homo sapiens) => 1-Phosphatidyl-1D-myo-inositol 5-phosphate (Homo sapiens) + Phosphate | nucleus | - | - | -
RE2973N_1: Phosphatidylinositol 3-Kinase | ATP C10H12N5O13P3 + 1-Phosphatidyl-1D-myo-inositol 5-phosphate (Homo sapiens) => ADP C10H12N5O10P2 + H+ + Phosphatidylinositol-3,5-bisphosphate (Homo sapiens) | nucleus | - | - | -
RE1448N_1: Phosphatidylinositol-3,4,5-Trisphosphate 3-Phosphatase | H2O + 1-Phosphatidyl-1D-myo-inositol 5-phosphate (Homo sapiens) => Phosphatidylinositol (homo sapiens) + Phosphate | nucleus | - | - | -
RE2974N_1: 1-Phosphatidylinositol-4-Phosphate 5-Kinase | ATP C10H12N5O13P3 + 1-Phosphatidyl-1D-myo-inositol 3-phosphate (Homo sapiens) => ADP C10H12N5O10P2 + H+ + Phosphatidylinositol-3,5-bisphosphate (Homo sapiens) | nucleus | - | - | -
RE3273C_1: Phospholipase D | H2O + Phosphatidylinositol (homo sapiens) => H+ + Myo-Inositol + Phosphatidic acid (homo sapiens) | cytosol | - | - | -
RE1441R: RE1441 | ATP C10H12N5O13P3 + 1-phosphatidyl-1D-myo-inositol(1-) => ADP C10H12N5O10P2 + H+ + 1-phosphatidyl-1D-myo-inositol 5-phosphate(3-) | endoplasmic reticulum | 2.7.1.150 | - | -
RE2972R: RE2972 | ATP C10H12N5O13P3 + 1-phosphatidyl-1D-myo-inositol 5-phosphate(3-) => ADP C10H12N5O10P2 + H+ + Phosphatidylinositol 4,5-bisphosphate | endoplasmic reticulum | 2.7.1.149 | - | -
RE1448R: RE1448 | H2O + 1-phosphatidyl-1D-myo-inositol 5-phosphate(3-) => 1-phosphatidyl-1D-myo-inositol(1-) + Phosphate | endoplasmic reticulum | - | - | -
RE3273R: RE3273 | H2O + 1-phosphatidyl-1D-myo-inositol(1-) => H+ + Myo-Inositol + Phosphatidate(2-) | endoplasmic reticulum | - | - | -
RE2973R: RE2973 | ATP C10H12N5O13P3 + 1-phosphatidyl-1D-myo-inositol 5-phosphate(3-) => ADP C10H12N5O10P2 + H+ + 1-phosphatidyl-1D-myo-inositol 3,5-bisphosphate(5-) | endoplasmic reticulum | - | - | -
RE1447M: RE1447 | H2O + Phosphatidylinositol 4,5-bisphosphate => 1-phosphatidyl-1D-myo-inositol 5-phosphate(3-) + Phosphate | mitochondrion | 3.1.3.66, 3.1.3.78 | - | -
RE2972M: RE2972 | ATP C10H12N5O13P3 + 1-phosphatidyl-1D-myo-inositol 5-phosphate(3-) => ADP C10H12N5O10P2 + H+ + Phosphatidylinositol 4,5-bisphosphate | mitochondrion | 2.7.1.149 | - | -
RE1441R_1: 1-Phosphatidylinositol-4-Phosphate 5-Kinase | ATP C10H12N5O13P3 + Phosphatidylinositol (homo sapiens) => ADP C10H12N5O10P2 + H+ + 1-Phosphatidyl-1D-myo-inositol 5-phosphate (Homo sapiens) | endoplasmic reticulum | - | - | -
RE1448R_1: Phosphatidylinositol-3,4,5-Trisphosphate 3-Phosphatase | H2O + 1-Phosphatidyl-1D-myo-inositol 5-phosphate (Homo sapiens) => Phosphatidylinositol (homo sapiens) + Phosphate | endoplasmic reticulum | - | - | -
RE3273R_1: Phospholipase D | H2O + Phosphatidylinositol (homo sapiens) => H+ + Myo-Inositol + Phosphatidic acid (homo sapiens) | endoplasmic reticulum | - | - | -
RE1447M_1: Phosphatidylinositol-3,4-Bisphosphate 4-Phosphatase | H2O + Phosphatidylinositol 4,5-bisphosphate (Homo sapiens) => 1-Phosphatidyl-1D-Myo-Inositol 5-Phosphate + Phosphate | mitochondrion | - | - | -
RE2972M_1: 1-Phosphatidylinositol 4-Kinase | 1-Phosphatidyl-1D-Myo-Inositol 5-Phosphate + ATP C10H12N5O13P3 => ADP C10H12N5O10P2 + H+ + Phosphatidylinositol 4,5-bisphosphate (Homo sapiens) | mitochondrion | - | - | -
RE3268R_1: Phosphatidylinositol-3,4,5-Trisphosphate 3-Phosphatase | H2O + Phosphatidylinositol-3,4,5-trisphosphate (Homo sapiens) => Phosphatidylinositol-3,5-bisphosphate (Homo sapiens) + Phosphate | endoplasmic reticulum | - | - | -
RE1957R_1: 1-Phosphatidylinositol-4-Phosphate 5-Kinase | ATP C10H12N5O13P3 + Phosphatidylinositol-3,5-bisphosphate (Homo sapiens) => ADP C10H12N5O10P2 + H+ + Phosphatidylinositol-3,4,5-trisphosphate (Homo sapiens) | endoplasmic reticulum | - | - | -